680.0 (lanl/friendlyNets): Glycolysis / Gluconeogenesis
Organism: Vibrio campbellii
21 reactions and 31 genes.
The model file names no subsystems; reactions are grouped by the subsystem or pathway that their identifiers have in BiGG, VMH, KEGG or MetaCyc, so a group may be only a fragment of its pathway.

1. ATP:oxaloacetate carboxy-lyase (transphosphorylating;phosphoenolpyruvate-forming) (rxn00247_c0), EC 4.1.1.49
   Oxaloacetate + ATP => CO2 + Phosphoenolpyruvate + ADP  (cytosol)
   Genes: pckA

2. 2-phospho-D-glycerate hydro-lyase (phosphoenolpyruvate-forming) (rxn00459_c0), EC 4.2.1.11
   2-Phospho-D-glycerate <=> H2O + Phosphoenolpyruvate  (cytosol)
   Genes: eno

3. Salicin 6-phosphate glucohydrolase (rxn03482_c0), EC 3.2.1.86
   H2O + Salicin-6P => beta-D-Glucose 6-phosphate + Saligenin  (cytosol)
   Genes: WP_077263451.1 or WP_077262171.1

4. beta-D-Glucose 6-phosphate ketol-isomerase (rxn02380_c0), EC 5.3.1.9
   beta-D-Glucose 6-phosphate <=> D-fructose-6-phosphate  (cytosol)
   Genes: pgi

5. (S)-Lactate:NAD+ oxidoreductase (rxn00499_c0), EC 1.1.1.27
   NAD + L-Lactate <=> NADH + Pyruvate + H+  (cytosol)
   Genes: WP_038882896.1

6. ATP:pyruvate 2-O-phosphotransferase (rxn00148_c0), EC 2.7.1.40
   ATP + Pyruvate => ADP + Phosphoenolpyruvate + H+  (cytosol)
   Genes: WP_005430436.1 or pyk

7. pyruvate:thiamin diphosphate acetaldehydetransferase (decarboxylating) (rxn00011_c0), EC 1.2.4.1, 2.2.1.6, 4.1.1.1
   Pyruvate + TPP + H+ => CO2 + 2-Hydroxyethyl-ThPP  (cytosol)
   Genes: ((ilvN or ilvM) and (WP_077262053.1 or WP_050910202.1)) or aceE

8. 2-(alpha-Hydroxyethyl)thiamine diphosphate:lipoamide (rxn02342_c0), EC 1.2.4.1
   2-Hydroxyethyl-ThPP + Lipoamide <=> S-Acetyldihydrolipoamide + TPP  (cytosol)
   Genes: aceE

9. acetyl-CoA:enzyme N6-(dihydrolipoyl)lysine S-acetyltransferase (rxn01871_c0), EC 2.3.1.12
   Acetyl-CoA + Dihydrolipoamide <=> CoA + S-Acetyldihydrolipoamide  (cytosol)
   Genes: WP_077262201.1

10. Arbutin 6-phosphate glucohydrolase (rxn03481_c0), EC 3.2.1.86
   H2O + Arbutin-6P => Quinol + beta-D-Glucose 6-phosphate  (cytosol)
   Genes: WP_077263451.1 or WP_077262171.1

11. 2-Phospho-D-glycerate 2,3-phosphomutase (rxn01106_c0), EC 5.4.2.1, 5.4.2.11, 5.4.2.12
   2-Phospho-D-glycerate <=> 3-Phosphoglycerate  (cytosol)
   Genes: WP_005425047.1

12. ATP:3-phospho-D-glycerate 1-phosphotransferase (rxn01100_c0), EC 2.7.2.3
   ATP + 3-Phosphoglycerate <=> ADP + 1,3-Bisphospho-D-glycerate  (cytosol)
   Genes: C1N50_RS02630

13. D-Glyceraldehyde-3-phosphate:NAD+ oxidoreductase(phosphorylating) (rxn00781_c0), EC 1.2.1.12, 1.2.1.59
   NAD + Phosphate + Glyceraldehyde3-phosphate <=> 1,3-Bisphospho-D-glycerate + NADH + H+  (cytosol)
   Genes: gap or WP_077262086.1

14. D-Glyceraldehyde-3-phosphate:NADP+ oxidoreductase(phosphorylating) (rxn00782_c0), EC 1.2.1.13, 1.2.1.59
   NADPH + H+ + 1,3-Bisphospho-D-glycerate => NADP + Phosphate + Glyceraldehyde3-phosphate  (cytosol)
   Genes: WP_045382079.1

15. D-glyceraldehyde-3-phosphate aldose-ketose-isomerase (rxn00747_c0), EC 5.3.1.1
   Glyceraldehyde3-phosphate <=> Glycerone-phosphate  (cytosol)
   Genes: tpiA

16. Ethanol:NAD+ oxidoreductase (rxn00543_c0), EC 1.1.1.1, 1.1.1.71
   Ethanol + NAD <=> NADH + H+ + Acetaldehyde  (cytosol)
   Genes: WP_005433442.1 or WP_077261334.1 or WP_005444662.1

17. Acetaldehyde:NAD+ oxidoreductase (rxn00506_c0), EC 1.2.1.3, 1.2.1.5
   H2O + NAD + Acetaldehyde => NADH + Acetate + 2 H+  (cytosol)
   Genes: WP_077261727.1 or exaC or WP_077263015.1

18. Acetate:CoA ligase (AMP-forming) (rxn00175_c0), EC 6.2.1.1
   ATP + CoA + Acetate => PPi + AMP + Acetyl-CoA + H+  (cytosol)
   Genes: WP_077262100.1

19. Acetaldehyde:NADP+ oxidoreductase (rxn00507_c0), EC 1.2.1.3, 1.2.1.4, 1.2.1.5
   H2O + NADP + Acetaldehyde <=> NADPH + Acetate + 2 H+  (cytosol)
   Genes: WP_077261801.1 or WP_077263202.1

20. alpha-D-Glucose 1-phosphate 1,6-phosphomutase (rxn00704_c0), EC 5.4.2.2, 5.4.2.5
   Glucose-1-phosphate <=> D-glucose-6-phosphate  (cytosol)
   Genes: WP_077261796.1

21. D-glucose 1-epimerase (rxn01171_c0), EC 5.1.3.3
   D-Glucose <=> beta-D-Glucose  (cytosol)
   Genes: WP_077262242.1